Methane metabolism in Planococcus glaciei
Subsystem of 459472.19 (emmamglass/ProbioticsAndWomensHealth), a genome-scale metabolic model of Planococcus glaciei. It holds 12 reactions and 17 genes.
The model file names no subsystems; reactions are grouped by the subsystem or pathway that their identifiers have in BiGG, VMH, KEGG or MetaCyc, so a group may be only a fragment of its pathway.
Gene identifiers with a prefix, such as mfv:Mfer_0319, appear to be sequence matches in KEGG and can belong to other species.

1. (2S)-Lactyl-2-Diphospho-5'-Guanosine:7,8-Didemethyl-8-Hydroxy-5-Deazariboflavin Lactylphosphotransferase, EC 2.7.8.28
   7,8-didemethyl-8-hydroxy-5-deazariboflavin + lactyl-(2)-diphospho-(5')-guanosine => 10-[(2S,3S,4R)-5-{[(1S)-1-carboxylatoethyl phosphonato]oxy}-2,3,4-trihydroxypentyl]-8-hydroxy- 2,4-dioxo-2H,3H,4H,10H-pyrimido[4,5-b]quinolin-3-ide + GMP + H+  (cytosol)
   Genes: mfv:Mfer_0319

2. Coenzyme B:coenzyme M:methanophenazine oxidoreductase, EC 1.8.98.1
   CoM-S-S-CoB + Dihydromethanophenazine <=> HTP + Methanophenazine + CoM  (cytosol)
   Genes: mesq:C7H62_2405

3. 5,10-methylenetetrahydromethanopterin:glycine hydroxymethyltransferase, EC 2.1.2.-, 2.1.2.1
   H4MPT + L-Serine <=> H2O + Glycine + 5,10-Methylenetetrahydromethanopterin  (cytosol)
   Genes: rgl:CS053_14505 or ppla:BBI15_08230

4. 5,10-Methylenetetrahydromethanopterin:coenzyme-F420 oxidoreductase, EC 1.5.98.2, 1.5.99.11
   Reduced coenzyme F420 + 5,10-Methylenetetrahydromethanopterin <=> Coenzyme F420 + 5-Methyl-H4MPT + H+  (cytosol)
   Genes: nvr:FEJ81_01420

5. L-glutamate:coenzyme gamma-F420-2 (ADP-forming), EC 6.3.2.32
   ATP + L-Glutamate + Coenzyme F420 => 5-O-({[(2S)-1-{[(1S)-1-carboxylato-4-{[(1S)-1-carboxylato-4-{[(1S)-1,3-dicarboxylatopropyl]amino}-4-oxobutyl]amino}-4-oxobutyl]amino}-1-oxopropan-2-yl]oxy}phosphinato)-1-deoxy-1-(8-hydroxy-2,4-dioxo-2H-pyrimido[4,5-b]quinolin-3-id-10(4H)-yl)-D-ribitol + ADP + Phosphate + H+  (cytosol)
   Genes: pof:GS400_14495 or grc:GI584_04585

6. RXN-2962, EC 1.-.-.-, 1.1.1.284
   S-(Hydroxymethyl)glutathione + NAD <=> S-Formylglutathione + NADH + H+  (cytosol)
   Genes: pgq:FK545_03755

7. rxn07849, EC 1.2.99.5
   Formylmethanofuran + H2O <=> Methanofuran + Formate  (cytosol)
   Genes: meth:MBMB1_1997 or mhi:Mhar_0798

8. Fructose-Bisphosphate Aldolase, Putative, EC 4.1.2.13
   Glycerone-phosphate + Glyceraldehyde3-phosphate <=> D-fructose-1,6-bisphosphate  (cytosol)
   Genes: pgq:FK545_12125 or pgq:FK545_03300

9. Fructose-1,6-Bisphosphatase, Putative / D-Fructose-1,6-Bisphosphate 1-Phosphohydrolase, Putative / Fbpase, Putative, EC 3.1.3.11
   H2O + D-fructose-1,6-bisphosphate <=> D-fructose-6-phosphate + Phosphate  (cytosol)
   Genes: pana:BBH88_12695 or pana:BBH88_06855

10. Phosphofructokinase, EC 2.7.1.11
   ATP + D-fructose-6-phosphate <=> ADP + H+ + D-fructose-1,6-bisphosphate  (cytosol)
   Genes: pfae:AJGP001_06735

11. D-Arabino-Hex-3-Ulose-6-Phosphate Isomerase, EC 5.3.1.27
   D-arabino-6-Phospho-hex-3-ulose <=> D-fructose-6-phosphate  (cytosol)
   Genes: plx:CW734_09540

12. (R)-2-phospho-3-sulfolactate phosphohydrolase, EC 3.1.3.71
   (2R)-Phosphosulfolactate + H2O => (2R)-3-Sulfolactate + Phosphate  (cytosol)
   Genes: pgq:FK545_13320

Genes: mfv:Mfer_0319, nvr:FEJ81_01420, pana:BBH88_12695, pana:BBH88_06855, pof:GS400_14495, grc:GI584_04585, mesq:C7H62_2405, rgl:CS053_14505, ppla:BBI15_08230, pgq:FK545_03755, meth:MBMB1_1997, mhi:Mhar_0798, pfae:AJGP001_06735, pgq:FK545_12125, pgq:FK545_03300, pgq:FK545_13320, plx:CW734_09540